Rickettsia_prowazekii_str._Madrid_E_SEED_model (yw595/SEED): Reactions with no subsystem (part 1 of 2)
Organism: Rickettsia prowazekii str. Madrid E
214 reactions and 31 genes.

reaction | equation | compartment | EC | gene rule | PMID
NAD kinase (dTTP) | NAD + TTP <=> NADP + dTDP | cytosol | 2.7.1.23 | peg.425 | -
rhamnosyltransferase I (LPS core biosynthesis) | dTDP-rhamnose + kdo-phospho-heptosyl-phospho-heptosyl-heptosyl-kdo2-lipidA <=> dTDP + inner core oligosaccharide lipid A | cytosol | - | INITIALGAPFILLING | -
glucosyltransferase I (LPS core synthesis) | UDP-glucose + inner core oligosaccharide lipid A <=> UDP + glucosyl-inner core oligosaccharide lipid A | cytosol | 2.4.1.- | INITIALGAPFILLING | -
galactosyltransferase I (LPS core synthesis) | UDP-glucose + glucosyl-inner core oligosaccharide lipid A <=> UDP + galactosyl-glucosyl-inner core oligosaccharide lipid A | cytosol | 2.4.1.- | INITIALGAPFILLING | -
glucosyltransferase II (LPS core synthesis) | UDP-glucose + galactosyl-glucosyl-inner core oligosaccharide lipid A <=> UDP + glucosyl-galactosyl-glucosyl-inner core oligosaccharide lipid A | cytosol | 2.4.1.- | INITIALGAPFILLING | -
glucosyltransferase III (LPS core synthesis) | UDP-glucose + glucosyl-galactosyl-glucosyl-inner core oligosaccharide lipid A <=> UDP + glucosyl-glucosyl-galactosyl-glucosyl-inner core oligosaccharide lipid A | cytosol | 2.4.1.- | INITIALGAPFILLING | -
heptosyltransferase IV (LPS core synthesis) | ADP-L-glycero-D-manno-heptose + glucosyl-glucosyl-galactosyl-glucosyl-inner core oligosaccharide lipid A <=> ADP + core oligosaccharide lipid A | cytosol | 2.4.1.56 | INITIALGAPFILLING | -
Biomass | 34.7965 H2O + 40.1701 ATP + 0.00486831 NAD + 0.00486831 NADP + 0.00486831 CoA + 0.00486831 FAD + 0.00486831 Pyridoxal phosphate + 0.00486831 S-Adenosyl-L-methionine + 0.256013 L-Glutamate + 0.00486831 Heme + 0.00486831 Mn2+ + 0.595803 Glycine + 0.00486831 Zn2+ + 0.500058 L-Alanine + 0.209101 GTP + 0.333546 L-Lysine + 0.234679 L-Aspartate + 0.00486831 GSH + 0.00486831 Sulfate + 0.288275 L-Arginine + 0.129877 CTP + 0.256013 L-Glutamine + 0.209702 L-Serine + 0.00486831 Cu2+ + 0.149341 L-Methionine + 0.140267 UTP + 0.00486831 Ca2+ + 0.0551573 L-Tryptophan + 0.180562 L-Phenylalanine + 0.134251 L-Tyrosine + 0.0889802 L-Cysteine + 0.00486831 Tetrahydrofolate + 0.00486831 Cl- + 0.438657 L-Leucine + 0.0166831 dATP + 0.0926226 L-Histidine + 0.215426 L-Proline + 0.234679 L-Asparagine + 0.00486831 Co2+ + 0.411598 L-Valine + 0.246647 L-Threonine + 0.00486831 10-Formyltetrahydrofolate + 0.00486831 K+ + 0.00486831 Riboflavin + 0.00681434 dGTP + 0.00486831 Mg_Mg + 0.282551 L-Isoleucine + 0.00486831 5-Methyltetrahydrofolate + 0.00681434 dCTP + 0.0166831 TTP + 0.0290879 Bactoprenyl diphosphate + 0.00486831 Fe2+ + 0.00486831 fe3 + 0.00486831 ACP + 0.0290879 core oligosaccharide lipid A + 0.020852 phosphatidylethanolamine dioctadecanoyl + 0.020852 Phosphatidylglycerol dioctadecanoyl + 0.00486831 Ubiquinone-8 + 0.0290879 Peptidoglycan polymer (n subunits) + 0.020852 Diisoheptadecanoylphosphatidylethanolamine + 0.020852 Dianteisoheptadecanoylphosphatidylethanolamine + 0.020852 Diisoheptadecanoylphosphatidylglycerol + 0.020852 Dianteisoheptadecanoylphosphatidylglycerol + Protein biosynthesis + DNA replication + RNA transcription => 40 ADP + 39.9951 Phosphate + 0.602388 PPi + 40 H+ + Biomass + 0.00486831 apo-ACP + 0.0290879 Peptidoglycan polymer (n-1 subunits) | cytosol | - | UNIVERSAL | -
Peptidoglycan subunit synthesis | Undecaprenyl-diphospho-N-acetylmuramoyl--N-acetylglucosamine-L-ala-D-glu-meso-2-6-diaminopimeloyl-D-ala-D-ala + Peptidoglycan polymer (n-1 subunits) <=> Bactoprenyl diphosphate + Peptidoglycan polymer (n subunits) | cytosol | - | INITIALGAPFILLING | -
aminopeptidase | H2O + gly-glu-L <=> L-Glutamate + Glycine | cytosol | - | (peg.137) or (peg.777) | -
aminopeptidase | H2O + ala-L-glu-L <=> L-Glutamate + L-Alanine | cytosol | - | (peg.137) or (peg.777) | -
4-Hydroxy-L-glutamate:2-oxoglutarate aminotransferase | 2-Oxoglutarate + 4-Hydroxy-L-glutamate <=> L-Glutamate + 4-Hydroxy-2-oxoglutarate | cytosol | 2.6.1.23 | peg.88 | -
10-Formyltetrahydrofolate:L-glutamate ligase (ADP-forming) | ATP + L-Glutamate + 10-Formyltetrahydrofolate => ADP + Phosphate + H+ + 10-Formyl-THF-L-glutamate | cytosol | 6.3.2.12 | peg.513 | -
aminopeptidase | H2O + H+ + met-L-ala-L <=> L-Alanine + L-Methionine | cytosol | - | (peg.137) or (peg.777) | -
aminopeptidase | H2O + ala-L-Thr-L <=> L-Alanine + L-Threonine | cytosol | - | (peg.137) or (peg.777) | -
aminopeptidase | H2O + Ala-Gln <=> L-Alanine + L-Glutamine | cytosol | 3.4.13.18 | (peg.137) or (peg.777) | -
aminopeptidase | H2O + L-alanylglycine <=> Glycine + L-Alanine | cytosol | 3.4.13.18 | (peg.137) or (peg.777) | -
Gly-Try aminopeptidase | H2O + Gly-Tyr <=> Glycine + L-Tyrosine | cytosol | 3.4.11.2 | (peg.137) or (peg.777) | -
Gly-Phe aminopeptidase | H2O + Gly-Phe <=> Glycine + L-Phenylalanine | cytosol | 3.4.11.2 | (peg.137) or (peg.777) | -
aminopeptidase | H2O + gly-asp-L <=> Glycine + L-Aspartate | cytosol | 3.4.13.18 | (peg.137) or (peg.777) | -
aminopeptidase | H2O + Gly-Gln <=> Glycine + L-Glutamine | cytosol | 3.4.13.18 | (peg.137) or (peg.777) | -
Gly-Leu aminopeptidase | H2O + Gly-Leu <=> Glycine + L-Leucine | cytosol | 3.4.11.2 | (peg.137) or (peg.777) | -
aminopeptidase | H2O + gly-asn-L <=> Glycine + L-Asparagine | cytosol | - | (peg.137) or (peg.777) | -
aminopeptidase | H2O + Gly-Met <=> Glycine + L-Methionine | cytosol | 3.4.13.18 | (peg.137) or (peg.777) | -
Gly-Cys aminopeptidase | H2O + Gly-Cys <=> Glycine + L-Cysteine | cytosol | 3.4.11.2 | (peg.137) or (peg.777) | -
thiazole phosphate synthesis | ATP + L-Tyrosine + L-Cysteine + 1-deoxy-D-xylulose5-phosphate => H2O + CO2 + PPi + AMP + L-Alanine + 4-Methyl-5--2-phosphoethyl-thiazole + 4-Hydroxy-benzylalcohol | cytosol | - | peg.467 and peg.468 | -
aminopeptidase | H2O + ala-L-asp-L <=> L-Alanine + L-Aspartate | cytosol | 3.4.13.18 | (peg.137) or (peg.777) | -
aminopeptidase | H2O + Ala-Leu <=> L-Alanine + L-Leucine | cytosol | 3.4.13.18 | (peg.137) or (peg.777) | -
aminopeptidase | H2O + Ala-His <=> L-Alanine + L-Histidine | cytosol | 3.4.13.18 | (peg.137) or (peg.777) | -
succinate dehyrdogenase | FADH2 + Ubiquinone-8 => FAD + Ubiquinol-8 | cytosol | - | (peg.122 and peg.123 and peg.124) or (peg.122 and peg.123 and peg.124 and peg.42) | -
isoheptadecanoyl-lipoteichoic acid synthesis (n=24), linked, N-acetylglucosamine substituted | 24 UDP-N-acetylglucosamine + Isoheptadecanoyllipoteichoic acid (n=24), linked, unsubstituted <=> 24 UDP + Isoheptadecanoyllipoteichoic acid (n=24), linked, N-acetyl-D-glucosamine | cytosol | 2.7.8.- | peg.778 | -
isohexadecanoyl-lipoteichoic acid synthesis (n=24), linked, N-acetylglucosamine substituted | 24 UDP-N-acetylglucosamine + Isohexadecanoyllipoteichoic acid (n=24), linked, unsubstituted <=> 24 UDP + Isohexadecanoyllipoteichoic acid (n=24), linked, N-acetyl-D-glucosamine | cytosol | 2.7.8.- | peg.778 | -
fumarate reductase | Fumarate + Menaquinol 8 <=> Succinate + Menaquinone 8 | cytosol | 1.3.99.1 | (peg.122 and peg.123 and peg.124) or (peg.122 and peg.123 and peg.124 and peg.42) | -
fumarate reductase | Fumarate + 2-Demethylmenaquinol 8 <=> Succinate + 2-Demethylmenaquinone 8 | cytosol | 1.3.99.1 | (peg.122 and peg.123 and peg.124) or (peg.122 and peg.123 and peg.124 and peg.42) | -
S-adenosylmethione:2-demethylmenaquinone methyltransferase | S-Adenosyl-L-methionine + 2-Demethylmenaquinone 8 => S-Adenosyl-homocysteine + H+ + Menaquinone 8 | cytosol | - | peg.645 | -
guanylate kinase (GMP:dATP) | dATP + GMP <=> GDP + dADP | cytosol | 2.7.4.8 | peg.721 | -
stearoyl-lipoteichoic acid synthesis (n=24), linked, N-acetylglucosamine substituted | 24 UDP-N-acetylglucosamine + Stearoyllipoteichoic acid (n=24), linked, unsubstituted <=> 24 UDP + Stearoyllipoteichoic acid (n=24), linked, N-acetyl-D-glucosamine | cytosol | 2.7.8.- | peg.778 | -
anteisopentadecanoyl-phosphatidate cytidylyltransferase | CTP + 1,2-dianteisopentadecanoyl-sn-glycerol 3-phosphate <=> PPi + CDP-1,2-dianteisopentadecanoylglycerol | cytosol | 2.7.7.41 | peg.409 | -
anteisopentadecanoyl-CDPdiacylglycerol-serine O-phosphatidyltransferase | L-Serine + CDP-1,2-dianteisopentadecanoylglycerol => CMP + H+ + Dianteisopentadecanoylphosphatidylserine | cytosol | 2.7.8.8 | peg.231 | -
anteisopentadecanoyl-phosphatidylserine decarboxylase | 2 H+ + Dianteisopentadecanoylphosphatidylserine <=> CO2 + Dianteisopentadecanoylphosphatidylethanolamine | cytosol | 4.1.1.65 | peg.230 | -
anteisopentadecanoyl-CDPdiacylglycerol:sn-glycerol-3-phosphate 3-phosphatidyltransferase | Glycerol-3-phosphate + CDP-1,2-dianteisopentadecanoylglycerol <=> CMP + Dianteisopentadecanoylphosphatidylglycerophosphate | cytosol | 2.7.8.5 | peg.47 | -
anteisopentadecanoyl-Phosphatidylglycerophosphate phosphohydrolase | H2O + Dianteisopentadecanoylphosphatidylglycerophosphate => Phosphate + H+ + Dianteisopentadecanoylphosphatidylglycerol | cytosol | 3.1.3.27 | peg.706 | -
CDP-diacylglycerol synthetase (n-C14:1) | CTP + 1,2-ditetradec-7-enoyl-sn-glycerol 3-phosphate <=> PPi + CDP-1,2-ditetradec-7-enoylglycerol | cytosol | 2.7.7.41 | peg.409 | -
Phosphatidylglycerol synthase (n-C14:1) | Glycerol-3-phosphate + CDP-1,2-ditetradec-7-enoylglycerol <=> CMP + Phosphatidylglycerophosphate ditetradec-7-enoyl | cytosol | 2.7.8.5 | peg.47 | -
phosphatidylglycerol phosphate phosphatase (n-C14:1) | H2O + Phosphatidylglycerophosphate ditetradec-7-enoyl => Phosphate + H+ + Phosphatidylglycerol ditetradec-7-enoyl | cytosol | 3.1.3.27 | peg.706 | -
Phosphatidylserine syntase (n-C14:1) | L-Serine + CDP-1,2-ditetradec-7-enoylglycerol => CMP + H+ + phosphatidylserine ditetradec-7-enoyl | cytosol | 2.7.8.8 | peg.231 | -
Phosphatidylserine decarboxylase (n-C14:1) | 2 H+ + phosphatidylserine ditetradec-7-enoyl <=> CO2 + phosphatidylethanolamine ditetradec-7-enoyl | cytosol | 4.1.1.65 | peg.230 | -
tetradecanoyl-ACP:[acyl-carrier-protein] transferase | CoA + Myristoyl-ACP <=> Myristoyl-CoA + ACP | cytosol | 2.3.1.1 | peg.692 | -
14-methyl-pentadecanoyl-ACP:[acyl-carrier-protein] transferase | CoA + 14-methyl-pentadecanoyl-ACP <=> fa6coa + ACP | cytosol | 2.3.1.0 | peg.692 | -
2-methylpropionyl-CoA:[acyl-carrier-protein] transferase | Isobutyryl-CoA + ACP <=> CoA + isobutyryl-ACP | cytosol | 2.3.1.0 | peg.692 | -
2-methylpropionyl-ACP:malonyl-[acyl-carrier-protein] C-acyltransferase (decarboxylating) | H+ + Malonyl-acyl-carrierprotein- + isobutyryl-ACP => CO2 + ACP + 4-methyl-3-oxo-pentanoyl-ACP | cytosol | 2.3.1.0 | peg.720 and peg.727 | -
12-methyl-tridecanoyl-ACP:[acyl-carrier-protein] transferase | CoA + 12-methyl-tridecanoyl-ACP <=> fa1coa + ACP | cytosol | 2.3.1.0 | peg.692 | -
2-methylbutanoyl-CoA:[acyl-carrier-protein] transferase | 2-Methylbutyryl-CoA + ACP <=> CoA + 2-methylbutyryl-ACP | cytosol | 2.3.1.0 | peg.692 | -
4-methyl-3-oxo-hexanoyl-ACP:malonyl-[acyl-carrier-protein] C-acyltransferase (decarboxylating) | H+ + Malonyl-acyl-carrierprotein- + 2-methylbutyryl-ACP => CO2 + ACP + 4-methyl-3-oxo-hexanoyl-ACP | cytosol | 2.3.1.0 | peg.720 and peg.727 | -
3-methylbutanoyl-CoA:[acyl-carrier-protein] transferase | Isovaleryl-CoA + ACP <=> CoA + isovaleryl-ACP | cytosol | 2.3.1.0 | peg.692 | -
3-methylbutanoyl-ACP:malonyl-[acyl-carrier-protein] C-acyltransferase (decarboxylating) | H+ + Malonyl-acyl-carrierprotein- + isovaleryl-ACP => CO2 + ACP + 5-methyl-3-oxo-hexanoyl-ACP | cytosol | 2.3.1.0 | peg.720 and peg.727 | -
13-methyl-tetra-decanoyl-ACP:[acyl-carrier-protein] transferase | CoA + 13-methyl-tetra-decanoyl-ACP <=> fa3coa + ACP | cytosol | 2.3.1.0 | peg.692 | -
14-methyl-hexa-decanoyl-ACP:[acyl-carrier-protein] transferase | CoA + 14-methyl-hexa-decanoyl-ACP <=> fa12coa + ACP | cytosol | 2.3.1.0 | peg.692 | -
anteisoheptadecanoyl-glycerol-3-phosphate O-acyltransferase | Glycerol-3-phosphate + fa12coa => CoA + 1-anteisoheptadecanoyl-sn-glycerol 3-phosphate | cytosol | 2.3.1.15 | INITIALGAPFILLING | -
anteisoheptadecanoyl-1-acylglycerol-3-phosphate O-acyltransferase | fa12coa + 1-anteisoheptadecanoyl-sn-glycerol 3-phosphate => CoA + 1,2-dianteisoheptadecanoyl-sn-glycerol 3-phosphate | cytosol | 2.3.1.51 | INITIALGAPFILLING | -
anteisoheptadecanoyl-phosphatidate cytidylyltransferase | CTP + 1,2-dianteisoheptadecanoyl-sn-glycerol 3-phosphate <=> PPi + CDP-1,2-dianteisoheptadecanoylglycerol | cytosol | 2.7.7.41 | peg.409 | -
anteisoheptadecanoyl-CDPdiacylglycerol-serine O-phosphatidyltransferase | L-Serine + CDP-1,2-dianteisoheptadecanoylglycerol => CMP + H+ + Dianteisoheptadecanoylphosphatidylserine | cytosol | 2.7.8.8 | peg.231 | -
anteisoheptadecanoyl-phosphatidylserine decarboxylase | 2 H+ + Dianteisoheptadecanoylphosphatidylserine <=> CO2 + Dianteisoheptadecanoylphosphatidylethanolamine | cytosol | 4.1.1.65 | peg.230 | -
anteisoheptadecanoyl-CDPdiacylglycerol:sn-glycerol-3-phosphate 3-phosphatidyltransferase | Glycerol-3-phosphate + CDP-1,2-dianteisoheptadecanoylglycerol <=> CMP + Dianteisoheptadecanoylphosphatidylglycerophosphate | cytosol | 2.7.8.5 | peg.47 | -
anteisoheptadecanoyl-Phosphatidylglycerophosphate phosphohydrolase | H2O + Dianteisoheptadecanoylphosphatidylglycerophosphate => Phosphate + H+ + Dianteisoheptadecanoylphosphatidylglycerol | cytosol | 3.1.3.27 | peg.706 | -
12-methyl-tetra-decanoyl-ACP:[acyl-carrier-protein] transferase | CoA + 12-methyl-tetra-decanoyl-ACP <=> fa4coa + ACP | cytosol | 2.3.1.0 | peg.692 | -
15-methyl-hexa-decanoyl-ACP:[acyl-carrier-protein] transferase | CoA + 15-methyl-hexa-decanoyl-ACP <=> fa11coa + ACP | cytosol | 2.3.1.0 | peg.692 | -
isoheptadecanoyl-glycerol-3-phosphate O-acyltransferase | Glycerol-3-phosphate + fa11coa => CoA + 1-isoheptadecanoyl-sn-glycerol 3-phosphate | cytosol | 2.3.1.15 | INITIALGAPFILLING | -
isoheptadecanoyl-1-acylglycerol-3-phosphate O-acyltransferase | fa11coa + 1-isoheptadecanoyl-sn-glycerol 3-phosphate => CoA + 1,2-diisoheptadecanoyl-sn-glycerol 3-phosphate | cytosol | 2.3.1.51 | INITIALGAPFILLING | -
isoheptadecanoyl-phosphatidate cytidylyltransferase | CTP + 1,2-diisoheptadecanoyl-sn-glycerol 3-phosphate <=> PPi + CDP-1,2-diisoheptadecanoylglycerol | cytosol | 2.7.7.41 | peg.409 | -
isoheptadecanoyl-CDPdiacylglycerol-serine O-phosphatidyltransferase | L-Serine + CDP-1,2-diisoheptadecanoylglycerol => CMP + H+ + Diisoheptadecanoylphosphatidylserine | cytosol | 2.7.8.8 | peg.231 | -
isoheptadecanoyl-phosphatidylserine decarboxylase | 2 H+ + Diisoheptadecanoylphosphatidylserine <=> CO2 + Diisoheptadecanoylphosphatidylethanolamine | cytosol | 4.1.1.65 | peg.230 | -
isoheptadecanoyl-CDPdiacylglycerol:sn-glycerol-3-phosphate 3-phosphatidyltransferase | Glycerol-3-phosphate + CDP-1,2-diisoheptadecanoylglycerol <=> CMP + Diisoheptadecanoylphosphatidylglycerophosphate | cytosol | 2.7.8.5 | peg.47 | -
isoheptadecanoyl-Phosphatidylglycerophosphate phosphohydrolase | H2O + Diisoheptadecanoylphosphatidylglycerophosphate => Phosphate + H+ + Diisoheptadecanoylphosphatidylglycerol | cytosol | 3.1.3.27 | peg.706 | -
stearyl-ACP:[acyl-carrier-protein] transferase | CoA + Octodecanoyl-ACP <=> strcoa + ACP | cytosol | 2.3.1.3 | peg.692 | -
stearoyl-1-acylglycerol-3-phosphate O-acyltransferase | strcoa + 1-octadecanoyl-sn-glycerol 3-phosphate => CoA + 1,2-dioctadecanoyl-sn-glycerol 3-phosphate | cytosol | 2.3.1.51 | GAPFILLING | -
CDP-diacylglycerol synthetase (n-C18:0) | CTP + 1,2-dioctadecanoyl-sn-glycerol 3-phosphate <=> PPi + CDP-1,2-dioctadecanoylglycerol | cytosol | 2.7.7.41 | peg.409 | -
Phosphatidylserine syntase (n-C18:0) | L-Serine + CDP-1,2-dioctadecanoylglycerol => CMP + H+ + phosphatidylserine dioctadecanoyl | cytosol | 2.7.8.8 | peg.231 | -
Phosphatidylserine decarboxylase (n-C18:0) | 2 H+ + phosphatidylserine dioctadecanoyl <=> CO2 + phosphatidylethanolamine dioctadecanoyl | cytosol | 4.1.1.65 | peg.230 | -
Phosphatidylglycerol synthase (n-C18:0) | Glycerol-3-phosphate + CDP-1,2-dioctadecanoylglycerol <=> CMP + Phosphatidylglycerophosphate dioctadecanoyl | cytosol | 2.7.8.5 | peg.47 | -
phosphatidylglycerol phosphate phosphatase (n-C18:0) | H2O + Phosphatidylglycerophosphate dioctadecanoyl => Phosphate + H+ + Phosphatidylglycerol dioctadecanoyl | cytosol | 3.1.3.27 | peg.706 | -
5-methyl-3-oxo-hexanoyl-ACP:NADP+ oxidoreductase | NADPH + H+ + 5-methyl-3-oxo-hexanoyl-ACP <=> NADP + 5-methyl-3-hydroxy-hexanoyl-ACP | cytosol | 1.1.1.0 | peg.718 | -
5-methyl-3-hydroxy-hexanoyl-ACP hydro-lyase | 5-methyl-3-hydroxy-hexanoyl-ACP <=> H2O + 5-methyl-trans-hex-2-enoyl-ACP | cytosol | 4.2.1.0 | peg.8 | -
5-methyl-trans-hex-2-enoyl-ACP:NAD+ oxidoreductase (A-specific) | NADH + H+ + 5-methyl-trans-hex-2-enoyl-ACP => NAD + 5-methyl-hexanoyl-ACP | cytosol | 1.3.1.0 | peg.352 | -
5-methyl-hexanoyl-ACP:malonyl-[acyl-carrier-protein] C-acyltransferase (decarboxylating) | H+ + Malonyl-acyl-carrierprotein- + 5-methyl-hexanoyl-ACP => CO2 + ACP + 7-methyl-3-oxo-octanoyl-ACP | cytosol | 2.3.1.0 | peg.720 and peg.727 | -
7-methyl-3-oxo-octanoyl-ACP:NADP+ oxidoreductase | NADPH + H+ + 7-methyl-3-oxo-octanoyl-ACP <=> NADP + 7-methyl-3-hydroxy-octanoyl-ACP | cytosol | 1.1.1.0 | peg.718 | -
7-methyl-3-hydroxy-octanoyl-ACP hydro-lyase | 7-methyl-3-hydroxy-octanoyl-ACP <=> H2O + 7-methyl-trans-oct-2-enoyl-ACP | cytosol | 4.2.1.0 | peg.8 | -
7-methyl-trans-oct-2-enoyl-ACP:NAD+ oxidoreductase (A-specific) | NADH + H+ + 7-methyl-trans-oct-2-enoyl-ACP => NAD + 7-methyl-octanoyl-ACP | cytosol | 1.3.1.0 | peg.352 | -
7-methyl-octanoyl-ACP:malonyl-[acyl-carrier-protein] C-acyltransferase (decarboxylating) | H+ + Malonyl-acyl-carrierprotein- + 7-methyl-octanoyl-ACP => CO2 + ACP + 9-methyl-3-oxo-decanoyl-ACP | cytosol | 2.3.1.0 | peg.720 and peg.727 | -
9-methyl-3-oxo-decanoyl-ACP:NADP+ oxidoreductase | NADPH + H+ + 9-methyl-3-oxo-decanoyl-ACP <=> NADP + 9-methyl-3-hydroxy-decanoyl-ACP | cytosol | 1.1.1.0 | peg.718 | -
9-methyl-3-hydroxy-decanoyl-ACP hydro-lyase | 9-methyl-3-hydroxy-decanoyl-ACP <=> H2O + 9-methyl-trans-dec-2-enoyl-ACP | cytosol | 4.2.1.0 | peg.8 | -
9-methyl-trans-dec-2-enoyl-ACP:NAD+ oxidoreductase (A-specific) | NADH + H+ + 9-methyl-trans-dec-2-enoyl-ACP => NAD + 9-methyl-decanoyl-ACP | cytosol | 1.3.1.0 | peg.352 | -
9-methyl-decanoyl-ACP:malonyl-[acyl-carrier-protein] C-acyltransferase (decarboxylating) | H+ + Malonyl-acyl-carrierprotein- + 9-methyl-decanoyl-ACP => CO2 + ACP + 11-methyl-3-oxo-dodecanoyl-ACP | cytosol | 2.3.1.0 | peg.720 and peg.727 | -
11-methyl-3-oxo-dodecanoyl-ACP:NADP+ oxidoreductase | NADPH + H+ + 11-methyl-3-oxo-dodecanoyl-ACP <=> NADP + 11-methyl-3-hydroxy-dodecanoyl-ACP | cytosol | 1.1.1.0 | peg.718 | -
11-methyl-3-hydroxy-dodecanoyl-ACP hydro-lyase | 11-methyl-3-hydroxy-dodecanoyl-ACP <=> H2O + 11-methyl-trans-dodec-2-enoyl-ACP | cytosol | 4.2.1.0 | peg.8 | -
11-methyl-trans-dodec-2-enoyl-ACP:NAD+ oxidoreductase (A-specific) | NADH + H+ + 11-methyl-trans-dodec-2-enoyl-ACP => NAD + 11-methyl-dodecanoyl-ACP | cytosol | 1.3.1.0 | peg.352 | -
11-methyl-dodecanoyl-ACP:malonyl-[acyl-carrier-protein] C-acyltransferase (decarboxylating) | H+ + Malonyl-acyl-carrierprotein- + 11-methyl-dodecanoyl-ACP => CO2 + ACP + 13-methyl-3-oxo-tetra-decanoyl-ACP | cytosol | 2.3.1.0 | peg.720 and peg.727 | -
13-methyl-3-oxo-tetra-decanoyl-ACP:NADP+ oxidoreductase | NADPH + H+ + 13-methyl-3-oxo-tetra-decanoyl-ACP <=> NADP + 13-methyl-3-hydroxy-tetra-decanoyl-ACP | cytosol | 1.1.1.0 | peg.718 | -
13-methyl-3-hydroxy-tetra-decanoyl-ACP hydro-lyase | 13-methyl-3-hydroxy-tetra-decanoyl-ACP <=> H2O + 13-methyl-trans-tetra-dec-2-enoyl-ACP | cytosol | 4.2.1.0 | peg.8 | -
13-methyl-trans-tetra-dec-2-enoyl-ACP:NAD+ oxidoreductase (A-specific) | NADH + H+ + 13-methyl-trans-tetra-dec-2-enoyl-ACP => NAD + 13-methyl-tetra-decanoyl-ACP | cytosol | 1.3.1.0 | peg.352 | -
13-methyl-tetra-decanoyl-ACP:malonyl-[acyl-carrier-protein] C-acyltransferase (decarboxylating) | H+ + Malonyl-acyl-carrierprotein- + 13-methyl-tetra-decanoyl-ACP => CO2 + ACP + 15-methyl-3-oxo-hexa-decanoyl-ACP | cytosol | 2.3.1.0 | peg.720 and peg.727 | -
15-methyl-3-oxo-hexa-decanoyl-ACP:NADP+ oxidoreductase | NADPH + H+ + 15-methyl-3-oxo-hexa-decanoyl-ACP <=> NADP + 15-methyl-3-hydroxy-hexa-decanoyl-ACP | cytosol | 1.1.1.0 | peg.718 | -
15-methyl-3-hydroxy-hexa-decanoyl-ACP hydro-lyase | 15-methyl-3-hydroxy-hexa-decanoyl-ACP <=> H2O + 15-methyl-trans-hexa-dec-2-enoyl-ACP | cytosol | 4.2.1.0 | peg.8 | -
15-methyl-trans-hexa-dec-2-enoyl-ACP:NAD+ oxidoreductase (A-specific) | NADH + H+ + 15-methyl-trans-hexa-dec-2-enoyl-ACP => NAD + 15-methyl-hexa-decanoyl-ACP | cytosol | 1.3.1.0 | peg.352 | -
4-methyl-3-oxo-hexanoyl-ACP:NADP+ oxidoreductase | NADPH + H+ + 4-methyl-3-oxo-hexanoyl-ACP <=> NADP + 4-methyl-3-hydroxy-hexanoyl-ACP | cytosol | 1.1.1.0 | peg.718 | -
4-methyl-3-hydroxy-hexanoyl-ACP hydro-lyase | 4-methyl-3-hydroxy-hexanoyl-ACP <=> H2O + 4-methyl-trans-hex-2-enoyl-ACP | cytosol | 4.2.1.0 | peg.8 | -